Folate Metabolism in Klebsiella pneumoniae strain KP12782
Subsystem of iYL1228 strain model KP12782, a genome-scale metabolic model of Klebsiella pneumoniae strain KP12782. It holds 5 reactions and 4 genes.

1. Glycolaldehyde dehydrogenase, EC 1.2.1.21
   Glycolaldehyde + H2O + NAD+ => Glycolate C2H3O3 + 2 H+ + NADH  (cytosol)
   Genes: aldA [KPN_01501]

2. Methylenetetrahydrofolate dehydrogenase (NADP), EC 1.5.1.5
   5,10-Methylenetetrahydrofolate + NADP+ <=> 5,10-Methenyltetrahydrofolate + NADPH  (cytosol)
   Genes: folD [KPN_00484]

3. Methenyltetrahydrofolate cyclohydrolase, EC 1.5.1.15, 3.5.4.9
   H2O + 5,10-Methenyltetrahydrofolate <=> 10-Formyltetrahydrofolate + H+  (cytosol)
   Genes: folD [KPN_00484]

4. Formyltetrahydrofolate deformylase, EC 3.5.1.10
   10-Formyltetrahydrofolate + H2O => Formate + H+ + 5,6,7,8-Tetrahydrofolate  (cytosol)
   Genes: purU [KPN_02206]

5. 5,10-methylenetetrahydrofolate reductase (NADH), EC 1.5.1.20
   2 H+ + 5,10-Methylenetetrahydrofolate + NADH => 5-Methyltetrahydrofolate + NAD+  (cytosol)
   Genes: metF [KPN_04239]